One subsystem of 1261069.4 (emmamglass/Gardnerella_Pangenome), a genome-scale metabolic model of Gardnerella vaginalis JCP8481A: 5 reactions and 8 genes.
The model file names no subsystems; reactions are grouped by the subsystem or pathway that their identifiers have in BiGG, VMH, KEGG or MetaCyc, so a group may be only a fragment of its pathway.
The model names genes by KEGG entries, such as gbr:Gbro_2830. These are probably homologs, not this organism's own genes.

- Glycerol-3-phosphate + H2O -> Glycerol + Phosphate in the cytosol. Sn-Glycerol-3-Phosphate Phosphohydrolase (EC 3.1.3.21), encoded by gbr:Gbro_2830 or gva:HMPREF0424_0678.
- Phosphatidylglycerol + Diglucosyl-diacylglycerol <-> Glycerophosphoglycoglycerolipid + 1,2-Diacyl-sn-glycerol in the cytosol. Phosphatidylglycerol:Membrane-Derived-Oligosaccharide-D-Glucose Glycerophosphotransferase (EC 2.7.8.20), encoded by ctc:CTC_01943.
- UDP-glucose + 1,2-Diacyl-sn-glycerol <-> Glcbeta1->3acyl2Gro + UDP in the cytosol. UDPglucose:1,2-diacylglycerol 3-D-glucosyltransferase (EC 2.4.1.157, 2.4.1.336), encoded by gva:HMPREF0424_1138.
- ATP + 1,2-Diacyl-sn-glycerol <-> ADP + H+ + 1,2-diacyl-sn-glycerol 3-phosphate in the cytosol. ATP:1,2-diacylglycerol 3-phosphotransferase (EC 2.7.1.107), encoded by bado:BBMN23_0398 or apr:Apre_0330.
- 1,2-diacyl-sn-glycerol 3-phosphate + CoA + 2 H+ <-> 1-Acyl-sn-glycerol 3-phosphate + Acyl-CoA in the cytosol. Acyl-Coa:1-Acyl-Sn-Glycerol-3-Phosphate 2-O-Acyltransferase (EC 2.3.1.51), encoded by gva:HMPREF0424_0688 or air:NCTC12972_01129.

Subsystem: Glycerolipid metabolism